# phospholipid biosynthesis CL(15:0cyclo/18:1(9Z)/17:0cycw7c/17:0cycw7c) (PW001170)

Organism: Escherichia coli K-12 MG1655
Source: ECMDB

## Proteins
1-acyl-sn-glycerol-3-phosphate acyltransferase (plsC, b3018, P26647); Acyl carrier protein (acpP, b1094, P0A6A8); CDP-diacylglycerol--glycerol-3-phosphate 3-phosphatidyltransferase (pgsA, b1912, P0ABF8); CDP-diacylglycerol--serine O-phosphatidyltransferase (pssA, b2585, P23830); Cardiolipin synthase C (clsC, b1046, P75919); Glycerol-3-phosphate acyltransferase (plsB, b4041, P0A7A7); Glycerol-3-phosphate dehydrogenase [NAD(P)+] (gpsA, b3608, P0A6S7); Phosphatidate cytidylyltransferase (cdsA, b0175, P0ABG1); Phosphatidylglycerophosphatase A (pgpA, b0418, P18200); Phosphatidylglycerophosphatase B (pgpB, b1278, P0A924); Phosphatidylserine decarboxylase proenzyme (psd, b4160, P0A8K1)

## Metabolites
CDP-DG(19:1(9Z)/18:1(9Z)); CL(15:0cyclo/18:1(9Z)/17:0cycw7c/17:0cycw7c); Carbon dioxide; Coenzyme A; Cytidine monophosphate; Cytidine triphosphate; DG(19:1(9Z)/18:1(9Z)/0:0); Dihydroxyacetone phosphate; Ethanolamine; Glycerol 3-phosphate; Hydrogen ion; L-Serine; LPA(18:1(9Z)/0:0); NADP; NADPH; Octadecenoyl-CoA (N-C18:1CoA); PE(18:1(9Z)/15:0); PG(17:0/17:0); PGP(16:1(9Z)/18:1(11Z)); PGP(18:1(9Z)/18:1(9Z)); PS(18:1(9Z)/16:0); PS(19:iso/18:1(9Z)); Phosphate; Pyrophosphate; Stearoyl-CoA; Water

## Reactions of these enzymes among the pathway's metabolites
1. Dihydroxyacetone phosphate + Hydrogen Ion + NADPH => NADP + Glycerol 3-phosphate; enzyme: Glycerol-3-phosphate dehydrogenase [NAD(P)+] (gpsA)
2. DG(19:1(9Z)/18:1(9Z)/0:0) + Hydrogen Ion + Cytidine triphosphate => Pyrophosphate + CDP-DG(19:1(9Z)/18:1(9Z)); enzyme: Phosphatidate cytidylyltransferase (cdsA)
3. CDP-DG(19:1(9Z)/18:1(9Z)) + Glycerol 3-phosphate => Hydrogen Ion + Cytidine monophosphate + PGP(18:1(9Z)/18:1(9Z)); enzyme: CDP-diacylglycerol--glycerol-3-phosphate 3-phosphatidyltransferase (pgsA)
4. Water + PGP(16:1(9Z)/18:1(11Z)) => Phosphate + PG(17:0/17:0); enzyme: Phosphatidylglycerophosphatase A (pgpA), Phosphatidylglycerophosphatase B (pgpB)
5. Hydrogen Ion + PS(18:1(9Z)/16:0) => Carbon dioxide + PE(18:1(9Z)/15:0); enzyme: Phosphatidylserine decarboxylase proenzyme (psd)